EMBL GEMs Obesumbacterium proteus DSM 2777: Pyruvate metabolism
Organism: Obesumbacterium proteus DSM 2777
12 reactions and 19 genes.
The model file names no subsystems; reactions are grouped by the subsystem or pathway that their identifiers have in BiGG, VMH, KEGG or MetaCyc, so a group may be only a fragment of its pathway.

- Acetate + ATP <=> Acetyl phosphate + ADP in the cytosol. Acetate kinase (EC 2.7.2.15), encoded by purT or WP_061553243.1.
- Acetyl-CoA + Phosphate <=> Acetyl phosphate + CoA in the cytosol. Phosphotransacetylase (EC 2.3.1.8), encoded by WP_061553808.1 or WP_071889990.1.
- Acetate + ATP + CoA => Acetyl-CoA + AMP + Diphosphate in the cytosol. Acetyl-CoA synthetase (EC 6.2.1.1), encoded by acs.
- Acetaldehyde + CoA + NAD+ <=> Acetyl-CoA + H+ + NADH in the cytosol. Acetaldehyde dehydrogenase (acetylating) (EC 1.2.1.10), encoded by WP_061554680.1.
- Acetyl-CoA + 2 H+ + 2 NADH => CoA + Ethanol + 2 NAD+ in the cytosol. Acetaldehyde dehydrogenase, encoded by WP_061554680.1.
- Ethanol + NAD+ <=> Acetaldehyde + H+ + NADH in the cytosol. Alcohol dehydrogenase (ethanol) (EC 1.1.1.71), encoded by XK97_RS07840 or WP_061554018.1 or WP_061554680.1.
- FAD + L-Malate => FADH2 + Oxaloacetate in the cytosol. (S)-Malate:(acceptor) oxidoreductase (EC 1.1.5.4), encoded by WP_061553793.1.
- H+ + Oxaloacetate => CO2 + Pyruvate in the cytosol. Oxaloacetate decarboxylase (EC 4.1.1.3), encoded by XK97_RS05160.
- D-Lactate + NAD+ <=> H+ + NADH + Pyruvate in the cytosol. D-lactate dehydrogenase (EC 1.1.1.28), encoded by WP_061554592.1 or WP_061554918.1.
- CoA + Pyruvate => Acetyl-CoA + Formate in the cytosol. Pyruvate formate lyase (EC 2.3.1.54), encoded by grcA or pflB or (WP_061553044.1 and WP_071889852.1).
- CoA + H+ + Pyruvate + Flavodoxin (oxidized) - obsolete => Acetyl-CoA + CO2 + Flavodoxin (reduced) - obsolete in the cytosol. Pyruvate flavodoxin oxidoreductase (EC 1.2.7.-, 1.2.7.1), encoded by (fldA and WP_061554595.1) or (WP_061554595.1 and WP_061555135.1).
- CoA + 2 Flavodoxin semi oxidized + Pyruvate => Acetyl-CoA + CO2 + 2 Flavodoxin reduced + H+ in the cytosol. Pyruvate synthase, encoded by (fldA and WP_061554595.1) or (WP_061554595.1 and WP_061555135.1).